One subsystem of Anabaena_variabilis_ATCC_29413_(Anabaena_flos-aquae_UTEX_1444)_SEED_model (kbaseattic/transform), a genome-scale metabolic model of Trichormus variabilis ATCC 29413: 101 reactions and 145 genes.
The model file names no subsystems; reactions are grouped by the subsystem or pathway that their identifiers have in BiGG, VMH, KEGG or MetaCyc, so a group may be only a fragment of its pathway.

- ATP [cytosol_0] + H2O [cytosol_0] + met-L-ala-L [extracellular_0] → H+ [cytosol_0] + Phosphate [cytosol_0] + ADP [cytosol_0] + met-L-ala-L [cytosol_0]. Dipeptide transport via ABC system (met-ala) (EC 3.A.1.5.-), encoded by (Anabaena_variabilis.CDS.239 or Anabaena_variabilis.CDS.442) or (Anabaena_variabilis.CDS.2766 or Anabaena_variabilis.CDS.2486) or Anabaena_variabilis.CDS.3042 or (Anabaena_variabilis.CDS.708 or Anabaena_variabilis.CDS.5537 or Anabaena_variabilis.CDS.3297).
- ATP [cytosol_0] + H2O [cytosol_0] + L-Valine [extracellular_0] → H+ [cytosol_0] + Phosphate [cytosol_0] + ADP [cytosol_0] + L-Valine [cytosol_0]. L-Valine-ABC transport (EC 3.6.3.22), encoded by (Anabaena_variabilis.CDS.1244 or Anabaena_variabilis.CDS.6252) or (Anabaena_variabilis.CDS.1248 or Anabaena_variabilis.CDS.1247 or Anabaena_variabilis.CDS.4976) or (Anabaena_variabilis.CDS.1825 or Anabaena_variabilis.CDS.1252) or (Anabaena_variabilis.CDS.1245 or Anabaena_variabilis.CDS.4155) or (Anabaena_variabilis.CDS.4975 or Anabaena_variabilis.CDS.1249).
- ATP [cytosol_0] + H2O [cytosol_0] + Ala-Leu [extracellular_0] → H+ [cytosol_0] + Phosphate [cytosol_0] + ADP [cytosol_0] + Ala-Leu [cytosol_0]. Dipeptide transport via ABC system (ala-leu) (EC 3.6.3.23, 3.A.1.5.-), encoded by (Anabaena_variabilis.CDS.239 or Anabaena_variabilis.CDS.442) or (Anabaena_variabilis.CDS.2766 or Anabaena_variabilis.CDS.2486) or Anabaena_variabilis.CDS.3042 or (Anabaena_variabilis.CDS.708 or Anabaena_variabilis.CDS.5537 or Anabaena_variabilis.CDS.3297).
- ATP [cytosol_0] + H2O [cytosol_0] + Thyminose [extracellular_0] → H+ [cytosol_0] + Phosphate [cytosol_0] + Thyminose [cytosol_0] + ADP [cytosol_0]. Deoxyribose transport via ABC system (EC 3.6.3.17), encoded by Anabaena_variabilis.CDS.3184 and Anabaena_variabilis.CDS.3185 and (Anabaena_variabilis.CDS.3699 or Anabaena_variabilis.CDS.3186) and unknown gene.
- ATP [cytosol_0] + Gly-Cys [extracellular_0] + H2O [cytosol_0] → Gly-Cys [cytosol_0] + Phosphate [cytosol_0] + ADP [cytosol_0]. Gly-Cys ABC transporters (EC 3.A.1.5.-), encoded by (Anabaena_variabilis.CDS.239 or Anabaena_variabilis.CDS.442) or (Anabaena_variabilis.CDS.2766 or Anabaena_variabilis.CDS.2486) or Anabaena_variabilis.CDS.3042 or (Anabaena_variabilis.CDS.708 or Anabaena_variabilis.CDS.5537 or Anabaena_variabilis.CDS.3297).
- 2 H+ [extracellular_0] + NADP [cytosol_0] + NADH [cytosol_0] ⇌ 2 H+ [cytosol_0] + NAD [cytosol_0] + NADPH [cytosol_0]. NAD(P) transhydrogenase (EC 1.6.1.1), encoded by Anabaena_variabilis.CDS.4650 and (Anabaena_variabilis.CDS.4652 or Anabaena_variabilis.CDS.4651).
- Na+ [extracellular_0] + L-Glutamate [extracellular_0] ⇌ Na+ [cytosol_0] + L-Glutamate [cytosol_0]. GLUt4i, encoded by Anabaena_variabilis.CDS.3905.
- H+ [extracellular_0] + L-Glutamate [extracellular_0] ⇌ H+ [cytosol_0] + L-Glutamate [cytosol_0]. GLUt2, encoded by Anabaena_variabilis.CDS.3905.
- ATP [cytosol_0] + H2O [cytosol_0] + Vitamin B12 [extracellular_0] → H+ [cytosol_0] + Phosphate [cytosol_0] + Vitamin B12 [cytosol_0] + ADP [cytosol_0]. Vitamin ABC transport, encoded by unknown gene and Anabaena_variabilis.CDS.178 and unknown gene.
- Inosine [extracellular_0] + H+ [extracellular_0] ⇌ Inosine [cytosol_0] + H+ [cytosol_0]. INSt2r, encoded by Anabaena_variabilis.CDS.3945.
- ATP [cytosol_0] + H2O [cytosol_0] + methanesulfonate [extracellular_0] → H+ [cytosol_0] + Phosphate [cytosol_0] + ADP [cytosol_0] + methanesulfonate [cytosol_0]. methanesulfonate transport via ABC system, encoded by Anabaena_variabilis.CDS.5526 and Anabaena_variabilis.CDS.5508 and Anabaena_variabilis.CDS.5507.
- ATP [cytosol_0] + H2O [cytosol_0] + Phosphate [extracellular_0] ⇌ H+ [cytosol_0] + 2 Phosphate [cytosol_0] + ADP [cytosol_0]. Orthophosphate-ABC transport (EC 3.6.3.27, 3.A.1.7.-, 7.3.2.1), encoded by (Anabaena_variabilis.CDS.2871 or Anabaena_variabilis.CDS.5937 or Anabaena_variabilis.CDS.3552 or Anabaena_variabilis.CDS.5938 or Anabaena_variabilis.CDS.761) and (Anabaena_variabilis.CDS.3550 or Anabaena_variabilis.CDS.5940 or Anabaena_variabilis.CDS.759) and (Anabaena_variabilis.CDS.760 or Anabaena_variabilis.CDS.5939 or Anabaena_variabilis.CDS.3551) and (Anabaena_variabilis.CDS.3549 or Anabaena_variabilis.CDS.4988 or Anabaena_variabilis.CDS.5941 or Anabaena_variabilis.CDS.758).
- ATP [cytosol_0] + H2O [cytosol_0] + Gly-Tyr [extracellular_0] → Phosphate [cytosol_0] + ADP [cytosol_0] + Gly-Tyr [cytosol_0]. Gly-Try ABC transporters (EC 3.A.1.5.-), encoded by (Anabaena_variabilis.CDS.239 or Anabaena_variabilis.CDS.442) or (Anabaena_variabilis.CDS.2766 or Anabaena_variabilis.CDS.2486) or Anabaena_variabilis.CDS.3042 or (Anabaena_variabilis.CDS.708 or Anabaena_variabilis.CDS.5537 or Anabaena_variabilis.CDS.3297).
- ATP [cytosol_0] + Sulfate [extracellular_0] + H2O [cytosol_0] → H+ [cytosol_0] + Sulfate [cytosol_0] + Phosphate [cytosol_0] + ADP [cytosol_0]. Sulfate-ABC transport (EC 3.6.3.25), encoded by Anabaena_variabilis.CDS.6167 and Anabaena_variabilis.CDS.2409 and (Anabaena_variabilis.CDS.6170 or Anabaena_variabilis.CDS.6168 or Anabaena_variabilis.CDS.757) and Anabaena_variabilis.CDS.6166.
- H+ [extracellular_0] + Sulfate [extracellular_0] ⇌ H+ [cytosol_0] + Sulfate [cytosol_0]. sulfate transport in via proton symport (EC 2.A.53.-.-), encoded by Anabaena_variabilis.CDS.114.
- 4.5 H+ [cytosol_0] + Ubiquinone-8 [cytosol_0] + NADH [cytosol_0] ⇌ 3.5 H+ [extracellular_0] + Ubiquinol-8 [cytosol_0] + NAD [cytosol_0]. NADH dehydrogenase (ubiquinone-8 & 3.5 protons) (EC 1.6.5.3), encoded by unknown gene and (Anabaena_variabilis.CDS.3820 or Anabaena_variabilis.CDS.2819) and unknown genes.
- ATP [cytosol_0] + H2O [cytosol_0] + Spermidine [extracellular_0] → H+ [cytosol_0] + Phosphate [cytosol_0] + Spermidine [cytosol_0] + ADP [cytosol_0]. Spermidine-ABC transport (EC 3.6.3.31), encoded by unknown gene and Anabaena_variabilis.CDS.3340 and unknown gene and Anabaena_variabilis.CDS.6554 and Anabaena_variabilis.CDS.3338 and unknown gene and (Anabaena_variabilis.CDS.3339 or Anabaena_variabilis.CDS.4218).
- ATP [cytosol_0] + H2O [cytosol_0] + Mn2+ [extracellular_0] → H+ [cytosol_0] + Phosphate [cytosol_0] + ADP [cytosol_0] + Mn2+ [cytosol_0]. Manganese-ABC transport (EC 3.6.3.35, 3.A.1.15.-, 7.2.2.c), encoded by unknown genes and Anabaena_variabilis.CDS.2527.
- ATP [cytosol_0] + Sulfoacetate [extracellular_0] + H2O [cytosol_0] → H+ [cytosol_0] + Sulfoacetate [cytosol_0] + Phosphate [cytosol_0] + ADP [cytosol_0]. sulfoacetate transport via ABC system, encoded by Anabaena_variabilis.CDS.5526 and Anabaena_variabilis.CDS.5508 and Anabaena_variabilis.CDS.5507.
- ATP [cytosol_0] + Glycerol-3-phosphate [extracellular_0] + H2O [cytosol_0] → H+ [cytosol_0] + Glycerol-3-phosphate [cytosol_0] + Phosphate [cytosol_0] + ADP [cytosol_0]. sn-Glycerol ABC transport (EC 3.6.3.20, 7.6.2.j), encoded by Anabaena_variabilis.CDS.6292.
- H+ [extracellular_0] + K+ [cytosol_0] ⇌ H+ [cytosol_0] + K+ [extracellular_0]. potassium transport out via proton antiport (EC 2.A.37.-.-), encoded by Anabaena_variabilis.CDS.1924 or Anabaena_variabilis.CDS.6266.
- ATP [cytosol_0] + H2O [cytosol_0] + Cys-Gly [extracellular_0] → H+ [cytosol_0] + Phosphate [cytosol_0] + ADP [cytosol_0] + Cys-Gly [cytosol_0]. Dipeptide transport via ABC system (cgly) (EC 3.6.3.23, 3.A.1.5.-), encoded by (Anabaena_variabilis.CDS.239 or Anabaena_variabilis.CDS.442) or (Anabaena_variabilis.CDS.2766 or Anabaena_variabilis.CDS.2486) or Anabaena_variabilis.CDS.3042 or (Anabaena_variabilis.CDS.708 or Anabaena_variabilis.CDS.5537 or Anabaena_variabilis.CDS.3297).
- 2 H+ [cytosol_0] + 2-Demethylmenaquinone 8 [cytosol_0] + H2 [cytosol_0] → 2 H+ [extracellular_0] + 2-Demethylmenaquinol 8 [cytosol_0]. Hydrogenase (Demethylmenaquinone-8: 2 protons) (EC 1.18.99.1), encoded by Anabaena_variabilis.CDS.6032 and Anabaena_variabilis.CDS.6033.
- 3.8 H+ [cytosol_0] + NADH [cytosol_0] + 2-Demethylmenaquinone 8 [cytosol_0] ⇌ 2.8 H+ [extracellular_0] + NAD [cytosol_0] + 2-Demethylmenaquinol 8 [cytosol_0]. NADH dehydrogenase (demethylmenaquinone-8 & 2.8 protons) (EC 1.6.5.3), encoded by unknown gene and (Anabaena_variabilis.CDS.3820 or Anabaena_variabilis.CDS.2819) and unknown genes.
- ATP [cytosol_0] + H2O [cytosol_0] + ala-L-glu-L [extracellular_0] → H+ [cytosol_0] + Phosphate [cytosol_0] + ADP [cytosol_0] + ala-L-glu-L [cytosol_0]. Dipeptide transport via ABC system (ala-glu) (EC 3.A.1.5.-), encoded by (Anabaena_variabilis.CDS.239 or Anabaena_variabilis.CDS.442) or (Anabaena_variabilis.CDS.2766 or Anabaena_variabilis.CDS.2486) or Anabaena_variabilis.CDS.3042 or (Anabaena_variabilis.CDS.708 or Anabaena_variabilis.CDS.5537 or Anabaena_variabilis.CDS.3297).
- ATP [cytosol_0] + H2O [cytosol_0] + Nitrate [extracellular_0] → H+ [cytosol_0] + Phosphate [cytosol_0] + Nitrate [cytosol_0] + ADP [cytosol_0]. Nitrate-ABC transport (EC 3.6.3.26, 7.3.2.e), encoded by Anabaena_variabilis.CDS.6491 or Anabaena_variabilis.CDS.5516 or Anabaena_variabilis.CDS.6504 or Anabaena_variabilis.CDS.6493.
- 2 H+ [cytosol_0] + Nitrate [cytosol_0] + Menaquinol 8 [cytosol_0] ⇌ Nitrite [cytosol_0] + 2 H+ [extracellular_0] + H2O [cytosol_0] + Menaquinone 8 [cytosol_0]. Nitrate reductase (Menaquinol-8), encoded by Anabaena_variabilis.CDS.5970.
- 3 H+ [cytosol_0] + NADH [cytosol_0] + Menaquinone 8 [cytosol_0] → 2 H+ [extracellular_0] + NAD [cytosol_0] + Menaquinol 8 [cytosol_0]. NADH dehydrogenase (menaquinone-8 & 2 protons) (EC 1.6.5.3), encoded by unknown gene and (Anabaena_variabilis.CDS.3820 or Anabaena_variabilis.CDS.2819) and unknown genes.
- 2 H+ [cytosol_0] + 0.5 O2 [cytosol_0] + Menaquinol 8 [cytosol_0] → 2 H+ [extracellular_0] + H2O [cytosol_0] + Menaquinone 8 [cytosol_0]. cytochrome oxidase bd (menaquinol-8: 2 protons), encoded by (Anabaena_variabilis.CDS.193 or Anabaena_variabilis.CDS.190 or Anabaena_variabilis.CDS.5397 or Anabaena_variabilis.CDS.2612) or (Anabaena_variabilis.CDS.191 or Anabaena_variabilis.CDS.2613 or Anabaena_variabilis.CDS.5396 or Anabaena_variabilis.CDS.192) or Anabaena_variabilis.CDS.4915.
- 2 H+ [cytosol_0] + H2 [cytosol_0] + Menaquinone 8 [cytosol_0] → 2 H+ [extracellular_0] + Menaquinol 8 [cytosol_0]. Hydrogenase (menaquinone8: 2 protons) (EC 1.18.99.1), encoded by Anabaena_variabilis.CDS.6032 and Anabaena_variabilis.CDS.6033.
- 2 H+ [cytosol_0] + Ubiquinol-8 [cytosol_0] + Nitrate [cytosol_0] → Nitrite [cytosol_0] + 2 H+ [extracellular_0] + H2O [cytosol_0] + Ubiquinone-8 [cytosol_0]. Nitrate reductase (Ubiquinol-8) (EC 1.7.99.4), encoded by Anabaena_variabilis.CDS.5970.
- gly-asp-L [extracellular_0] + ATP [cytosol_0] + H2O [cytosol_0] → H+ [cytosol_0] + gly-asp-L [cytosol_0] + Phosphate [cytosol_0] + ADP [cytosol_0]. Dipeptide transport via ABC system (gly-asp) (EC 3.6.3.23), encoded by (Anabaena_variabilis.CDS.239 or Anabaena_variabilis.CDS.442) or (Anabaena_variabilis.CDS.2766 or Anabaena_variabilis.CDS.2486) or Anabaena_variabilis.CDS.3042 or (Anabaena_variabilis.CDS.708 or Anabaena_variabilis.CDS.5537 or Anabaena_variabilis.CDS.3297).
- ATP [cytosol_0] + H2O [cytosol_0] + hexanesulfonate [extracellular_0] → H+ [cytosol_0] + Phosphate [cytosol_0] + hexanesulfonate [cytosol_0] + ADP [cytosol_0]. hexanesulfonate transport via ABC system, encoded by Anabaena_variabilis.CDS.5526 and Anabaena_variabilis.CDS.5508 and Anabaena_variabilis.CDS.5507.
- H+ [extracellular_0] + Deoxyinosine [extracellular_0] ⇌ H+ [cytosol_0] + Deoxyinosine [cytosol_0]. deoxyinosine transport in via proton symport, encoded by Anabaena_variabilis.CDS.3945.
- 2.5 H+ [cytosol_0] + Ubiquinol-8 [cytosol_0] + 0.5 O2 [cytosol_0] → 2.5 H+ [extracellular_0] + H2O [cytosol_0] + Ubiquinone-8 [cytosol_0]. cytochrome oxidase bo3 (ubiquinol-8: 2.5 protons), encoded by ((Anabaena_variabilis.CDS.193 or Anabaena_variabilis.CDS.190 or Anabaena_variabilis.CDS.5397 or Anabaena_variabilis.CDS.2612) and (Anabaena_variabilis.CDS.191 or Anabaena_variabilis.CDS.2613 or Anabaena_variabilis.CDS.5396 or Anabaena_variabilis.CDS.192)) or (Anabaena_variabilis.CDS.4915 and unknown genes.
- 6 H+ [cytosol_0] + 2 Cytochrome c2+ [cytosol_0] + 0.5 O2 [cytosol_0] ⇌ 4 H+ [extracellular_0] + H2O [cytosol_0] + 2 Cytochrome c3+ [cytosol_0]. cytochrome-c oxidase (H+/e- = 2) (EC 1.9.3.1), encoded by unknown gene and (Anabaena_variabilis.CDS.195 or Anabaena_variabilis.CDS.5693 or Anabaena_variabilis.CDS.4832 or Anabaena_variabilis.CDS.1319 or Anabaena_variabilis.CDS.1224) and (Anabaena_variabilis.CDS.1222 or Anabaena_variabilis.CDS.4833 or Anabaena_variabilis.CDS.5692 or Anabaena_variabilis.CDS.1318 or Anabaena_variabilis.CDS.196) and (Anabaena_variabilis.CDS.1221 or Anabaena_variabilis.CDS.5691 or Anabaena_variabilis.CDS.4834 or Anabaena_variabilis.CDS.1317 or Anabaena_variabilis.CDS.197).
- ATP [cytosol_0] + H2O [cytosol_0] + H2S2O3 [extracellular_0] → H+ [cytosol_0] + Phosphate [cytosol_0] + H2S2O3 [cytosol_0] + ADP [cytosol_0]. Thiosulfate-ABC transport (EC 3.6.3.25, 7.3.2.d), encoded by (Anabaena_variabilis.CDS.6170 or Anabaena_variabilis.CDS.6168 or Anabaena_variabilis.CDS.757) or Anabaena_variabilis.CDS.2409.
- Deoxyadenosine [extracellular_0] + H+ [extracellular_0] ⇌ Deoxyadenosine [cytosol_0] + H+ [cytosol_0]. DADNt2, encoded by unknown gene and Anabaena_variabilis.CDS.3945.
- ATP [cytosol_0] + H2O [cytosol_0] + Ala-His [extracellular_0] → H+ [cytosol_0] + Phosphate [cytosol_0] + Ala-His [cytosol_0] + ADP [cytosol_0]. Dipeptide transport via ABC system (ala-his) (EC 3.6.3.23, 3.A.1.5.-), encoded by (Anabaena_variabilis.CDS.239 or Anabaena_variabilis.CDS.442) or (Anabaena_variabilis.CDS.2766 or Anabaena_variabilis.CDS.2486) or Anabaena_variabilis.CDS.3042 or (Anabaena_variabilis.CDS.708 or Anabaena_variabilis.CDS.5537 or Anabaena_variabilis.CDS.3297).
- ATP [cytosol_0] + Gly-Leu [extracellular_0] + H2O [cytosol_0] → Gly-Leu [cytosol_0] + Phosphate [cytosol_0] + ADP [cytosol_0]. Gly-Leu ABC transporters (EC 3.A.1.5.-), encoded by (Anabaena_variabilis.CDS.239 or Anabaena_variabilis.CDS.442) or (Anabaena_variabilis.CDS.2766 or Anabaena_variabilis.CDS.2486) or Anabaena_variabilis.CDS.3042 or (Anabaena_variabilis.CDS.708 or Anabaena_variabilis.CDS.5537 or Anabaena_variabilis.CDS.3297).
- ATP [cytosol_0] + L-Aspartate [extracellular_0] + H2O [cytosol_0] → H+ [cytosol_0] + L-Aspartate [cytosol_0] + Phosphate [cytosol_0] + ADP [cytosol_0]. L-Aspartate-ABC transport (EC 3.6.3.21), encoded by unknown gene and Anabaena_variabilis.CDS.1546 and unknown genes.
- ATP [cytosol_0] + H2O [cytosol_0] + ala-L-asp-L [extracellular_0] → H+ [cytosol_0] + Phosphate [cytosol_0] + ADP [cytosol_0] + ala-L-asp-L [cytosol_0]. Dipeptide transport via ABC system (ala-asp) (EC 3.6.3.23, 3.A.1.5.-), encoded by (Anabaena_variabilis.CDS.239 or Anabaena_variabilis.CDS.442) or (Anabaena_variabilis.CDS.2766 or Anabaena_variabilis.CDS.2486) or Anabaena_variabilis.CDS.3042 or (Anabaena_variabilis.CDS.708 or Anabaena_variabilis.CDS.5537 or Anabaena_variabilis.CDS.3297).
- ATP [cytosol_0] + H2O [cytosol_0] + L-Proline [extracellular_0] → H+ [cytosol_0] + Phosphate [cytosol_0] + L-Proline [cytosol_0] + ADP [cytosol_0]. L-Proline-ABC transport (EC 3.6.3.22), encoded by Anabaena_variabilis.CDS.4103 or Anabaena_variabilis.CDS.4101.
- H+ [cytosol_0] + Phosphate [cytosol_0] → H+ [extracellular_0] + Phosphate [extracellular_0]. PIt6 (EC 2.A.20.-.-), encoded by Anabaena_variabilis.CDS.885 or Anabaena_variabilis.CDS.5086.
- Taurine [extracellular_0] + ATP [cytosol_0] + H2O [cytosol_0] → H+ [cytosol_0] + Taurine [cytosol_0] + Phosphate [cytosol_0] + ADP [cytosol_0]. Taurine-ABC transport (EC 3.6.3.36, 3.A.1.17.-), encoded by (Anabaena_variabilis.CDS.6491 or Anabaena_variabilis.CDS.5516 or Anabaena_variabilis.CDS.6504 or Anabaena_variabilis.CDS.6493) or (Anabaena_variabilis.CDS.5526 and Anabaena_variabilis.CDS.5508 and Anabaena_variabilis.CDS.5507).
- ATP [cytosol_0] + H2O [cytosol_0] + Ala-Gln [extracellular_0] → H+ [cytosol_0] + Phosphate [cytosol_0] + ADP [cytosol_0] + Ala-Gln [cytosol_0]. Dipeptide transport via ABC system (ala-gln) (EC 3.6.3.23, 3.A.1.5.-), encoded by (Anabaena_variabilis.CDS.239 or Anabaena_variabilis.CDS.442) or (Anabaena_variabilis.CDS.2766 or Anabaena_variabilis.CDS.2486) or Anabaena_variabilis.CDS.3042 or (Anabaena_variabilis.CDS.708 or Anabaena_variabilis.CDS.5537 or Anabaena_variabilis.CDS.3297).
- ATP [cytosol_0] + H2O [cytosol_0] + L-Isoleucine [extracellular_0] → H+ [cytosol_0] + Phosphate [cytosol_0] + ADP [cytosol_0] + L-Isoleucine [cytosol_0]. L-Isoleucine-ABC transport (EC 3.6.3.22), encoded by (Anabaena_variabilis.CDS.1244 or Anabaena_variabilis.CDS.6252) or (Anabaena_variabilis.CDS.1248 or Anabaena_variabilis.CDS.1247 or Anabaena_variabilis.CDS.4976) or (Anabaena_variabilis.CDS.1825 or Anabaena_variabilis.CDS.1252) or (Anabaena_variabilis.CDS.4975 or Anabaena_variabilis.CDS.1249) or (Anabaena_variabilis.CDS.1245 or Anabaena_variabilis.CDS.4155).
- NH3 [extracellular_0] ⇌ NH3 [cytosol_0]. Ammonia transport via diffusion, encoded by Anabaena_variabilis.CDS.4097 or Anabaena_variabilis.CDS.4095.
- ATP [cytosol_0] + BET [extracellular_0] + H2O [cytosol_0] → H+ [cytosol_0] + BET [cytosol_0] + Phosphate [cytosol_0] + ADP [cytosol_0]. Betaine-ABC transport (EC 3.A.1.12.-), encoded by Anabaena_variabilis.CDS.4103 or Anabaena_variabilis.CDS.4101.
- ATP [cytosol_0] + H2O [cytosol_0] + L-Leucine [extracellular_0] → H+ [cytosol_0] + Phosphate [cytosol_0] + ADP [cytosol_0] + L-Leucine [cytosol_0]. L-Leucine-ABC transport (EC 3.6.3.22), encoded by (Anabaena_variabilis.CDS.1244 or Anabaena_variabilis.CDS.6252) or (Anabaena_variabilis.CDS.1248 or Anabaena_variabilis.CDS.1247 or Anabaena_variabilis.CDS.4976) or (Anabaena_variabilis.CDS.1825 or Anabaena_variabilis.CDS.1252) or (Anabaena_variabilis.CDS.4975 or Anabaena_variabilis.CDS.1249) or (Anabaena_variabilis.CDS.1245 or Anabaena_variabilis.CDS.4155).
- ATP [cytosol_0] + H2O [cytosol_0] + K+ [extracellular_0] → H+ [cytosol_0] + Phosphate [cytosol_0] + ADP [cytosol_0] + K+ [cytosol_0]. Potassium ABC transporter (EC 3.6.3.10, 3.6.3.12, 7.2.2.d), encoded by (Anabaena_variabilis.CDS.228 or Anabaena_variabilis.CDS.5147 or Anabaena_variabilis.CDS.2064) or (Anabaena_variabilis.CDS.225 or Anabaena_variabilis.CDS.2060 or Anabaena_variabilis.CDS.5144) or (Anabaena_variabilis.CDS.2063 or Anabaena_variabilis.CDS.227 or Anabaena_variabilis.CDS.5146).
- ATP [cytosol_0] + H2O [cytosol_0] + Fe2+ [extracellular_0] → H+ [cytosol_0] + Phosphate [cytosol_0] + Fe2+ [cytosol_0] + ADP [cytosol_0]. iron (II) transport via ABC system, encoded by Anabaena_variabilis.CDS.1933 or Anabaena_variabilis.CDS.187 or Anabaena_variabilis.CDS.1934.
- Cytidine [extracellular_0] + H+ [extracellular_0] ⇌ Cytidine [cytosol_0] + H+ [cytosol_0]. Cytidine ion-coupled transport, encoded by Anabaena_variabilis.CDS.3945.
- H+ [extracellular_0] + Deoxyguanosine [extracellular_0] ⇌ H+ [cytosol_0] + Deoxyguanosine [cytosol_0]. deoxyguanosine transport in via proton symport, encoded by Anabaena_variabilis.CDS.3945.
- ATP [cytosol_0] + Isethionate [extracellular_0] + H2O [cytosol_0] → H+ [cytosol_0] + Isethionate [cytosol_0] + Phosphate [cytosol_0] + ADP [cytosol_0]. Isethionate transport via ABC system, encoded by Anabaena_variabilis.CDS.5526 and Anabaena_variabilis.CDS.5508 and Anabaena_variabilis.CDS.5507.
- Cl- [extracellular_0] ⇌ Cl- [cytosol_0]. chlorideion transport out via diffusion, encoded by Anabaena_variabilis.CDS.3094 or Anabaena_variabilis.CDS.3175 or Anabaena_variabilis.CDS.4299.
- ATP [cytosol_0] + H2O [cytosol_0] + BIOT [extracellular_0] → H+ [cytosol_0] + Phosphate [cytosol_0] + BIOT [cytosol_0] + ADP [cytosol_0]. Biotin ABC transporter, encoded by Anabaena_variabilis.CDS.3548.
- ATP [cytosol_0] + H2O [cytosol_0] + gly-glu-L [extracellular_0] → H+ [cytosol_0] + Phosphate [cytosol_0] + gly-glu-L [cytosol_0] + ADP [cytosol_0]. Dipeptide transport via ABC system (gly-glu), encoded by (Anabaena_variabilis.CDS.239 or Anabaena_variabilis.CDS.442) or (Anabaena_variabilis.CDS.2766 or Anabaena_variabilis.CDS.2486) or Anabaena_variabilis.CDS.3042 or (Anabaena_variabilis.CDS.708 or Anabaena_variabilis.CDS.5537 or Anabaena_variabilis.CDS.3297).
- ATP [cytosol_0] + H2O [cytosol_0] + Zn2+ [extracellular_0] → H+ [cytosol_0] + Phosphate [cytosol_0] + ADP [cytosol_0] + Zn2+ [cytosol_0]. Zinc-ABC transport (EC 3.A.1.15.-, 7.2.2.s), encoded by unknown gene and (Anabaena_variabilis.CDS.2529 or Anabaena_variabilis.CDS.247 or Anabaena_variabilis.CDS.1033 or Anabaena_variabilis.CDS.5855) and unknown gene.
- Uridine [extracellular_0] + H+ [extracellular_0] ⇌ Uridine [cytosol_0] + H+ [cytosol_0]. Uridine ion-coupled transport, encoded by Anabaena_variabilis.CDS.3945.
- H+ [cytosol_0] + PPi [cytosol_0] → H+ [extracellular_0] + PPi [extracellular_0]. phosphate ABC transporter permease protein, encoded by Anabaena_variabilis.CDS.885 or Anabaena_variabilis.CDS.5086.
- Arsenate [cytosol_0] → Arsenate [extracellular_0]. Arsenate transporter, encoded by Anabaena_variabilis.CDS.1696.
- H+ [extracellular_0] + Thymidine [extracellular_0] ⇌ H+ [cytosol_0] + Thymidine [cytosol_0]. Thymidine ion-coupled transport, encoded by Anabaena_variabilis.CDS.3945.
- ATP [cytosol_0] + H2O [cytosol_0] + ethanesulfonate [extracellular_0] → H+ [cytosol_0] + Phosphate [cytosol_0] + ADP [cytosol_0] + ethanesulfonate [cytosol_0]. ethanesulfonate transport via ABC system, encoded by Anabaena_variabilis.CDS.5526 and Anabaena_variabilis.CDS.5508 and Anabaena_variabilis.CDS.5507.
- ATP [cytosol_0] + H2O [cytosol_0] + Gly-Gln [extracellular_0] → H+ [cytosol_0] + Phosphate [cytosol_0] + ADP [cytosol_0] + Gly-Gln [cytosol_0]. Dipeptide transport via ABC system (gly-gln) (EC 3.6.3.23, 3.A.1.5.-), encoded by (Anabaena_variabilis.CDS.239 or Anabaena_variabilis.CDS.442) or (Anabaena_variabilis.CDS.2766 or Anabaena_variabilis.CDS.2486) or Anabaena_variabilis.CDS.3042 or (Anabaena_variabilis.CDS.708 or Anabaena_variabilis.CDS.5537 or Anabaena_variabilis.CDS.3297).
- gly-asn-L [extracellular_0] + ATP [cytosol_0] + H2O [cytosol_0] → H+ [cytosol_0] + gly-asn-L [cytosol_0] + Phosphate [cytosol_0] + ADP [cytosol_0]. Dipeptide transport via ABC system (gly-asn) (EC 3.A.1.5.-), encoded by (Anabaena_variabilis.CDS.239 or Anabaena_variabilis.CDS.442) or (Anabaena_variabilis.CDS.2766 or Anabaena_variabilis.CDS.2486) or Anabaena_variabilis.CDS.3042 or (Anabaena_variabilis.CDS.708 or Anabaena_variabilis.CDS.5537 or Anabaena_variabilis.CDS.3297).
- ATP [cytosol_0] + H2O [cytosol_0] + Cd2+ [cytosol_0] → H+ [cytosol_0] + Phosphate [cytosol_0] + Cd2+ [extracellular_0] + ADP [cytosol_0]. cadmium transport out via ABC system (EC 3.6.3.3, 3.6.3.46, 3.A.3.-.-), encoded by Anabaena_variabilis.CDS.5161 or Anabaena_variabilis.CDS.6568 or Anabaena_variabilis.CDS.5620 or Anabaena_variabilis.CDS.1829 or Anabaena_variabilis.CDS.1990.
- H+ [extracellular_0] + Ca2+ [cytosol_0] ⇌ H+ [cytosol_0] + Ca2+ [extracellular_0]. calcium transport in/out via proton antiporter (EC 2.A.19.-.-), encoded by Anabaena_variabilis.CDS.5986.
- ATP [cytosol_0] + H2O [cytosol_0] + L-Cysteate [extracellular_0] → H+ [cytosol_0] + Phosphate [cytosol_0] + ADP [cytosol_0] + L-Cysteate [cytosol_0]. cysteate transport via ABC system, encoded by Anabaena_variabilis.CDS.5526 and Anabaena_variabilis.CDS.5508 and Anabaena_variabilis.CDS.5507.
- ATP [cytosol_0] + H2O [cytosol_0] + Hg2+ [cytosol_0] → H+ [cytosol_0] + Phosphate [cytosol_0] + ADP [cytosol_0] + Hg2+ [extracellular_0]. Mercury (Hg+2) ABC transporter, encoded by Anabaena_variabilis.CDS.5161 or Anabaena_variabilis.CDS.6568 or Anabaena_variabilis.CDS.5620 or Anabaena_variabilis.CDS.1829 or Anabaena_variabilis.CDS.1990.
- ATP [cytosol_0] + H2O [cytosol_0] + Ferrichrome [extracellular_0] → H+ [cytosol_0] + Phosphate [cytosol_0] + ADP [cytosol_0] + Ferrichrome [cytosol_0]. Ferrichrome ABC transport, encoded by Anabaena_variabilis.CDS.3951 and Anabaena_variabilis.CDS.3953 and unknown gene and Anabaena_variabilis.CDS.3952.
- ATP [cytosol_0] + H2O [cytosol_0] + butanesulfonate [extracellular_0] → H+ [cytosol_0] + Phosphate [cytosol_0] + ADP [cytosol_0] + butanesulfonate [cytosol_0]. butanesulfonate transport via ABC system, encoded by Anabaena_variabilis.CDS.5526 and Anabaena_variabilis.CDS.5508 and Anabaena_variabilis.CDS.5507.
- H+ [extracellular_0] + L-Lactate [extracellular_0] ⇌ H+ [cytosol_0] + L-Lactate [cytosol_0]. L-lactate reversible transport via proton symport, encoded by Anabaena_variabilis.CDS.1906.
- ATP [cytosol_0] + H2O [cytosol_0] + L-alanylglycine [extracellular_0] → H+ [cytosol_0] + Phosphate [cytosol_0] + L-alanylglycine [cytosol_0] + ADP [cytosol_0]. Dipeptide transport via ABC system (ala-gly) (EC 3.6.3.23, 3.A.1.5.-), encoded by (Anabaena_variabilis.CDS.239 or Anabaena_variabilis.CDS.442) or (Anabaena_variabilis.CDS.2766 or Anabaena_variabilis.CDS.2486) or Anabaena_variabilis.CDS.3042 or (Anabaena_variabilis.CDS.708 or Anabaena_variabilis.CDS.5537 or Anabaena_variabilis.CDS.3297).
- ATP [cytosol_0] + H2O [cytosol_0] + MOPS [extracellular_0] → H+ [cytosol_0] + Phosphate [cytosol_0] + ADP [cytosol_0] + MOPS [cytosol_0]. MOPS transport via ABC system, encoded by Anabaena_variabilis.CDS.5526 and Anabaena_variabilis.CDS.5508 and Anabaena_variabilis.CDS.5507.
- Deoxyuridine [extracellular_0] + H+ [extracellular_0] ⇌ Deoxyuridine [cytosol_0] + H+ [cytosol_0]. deoxyuridine transport in via proton symport, encoded by Anabaena_variabilis.CDS.3945.
- ATP [cytosol_0] + H2O [cytosol_0] + Cbl [extracellular_0] → H+ [cytosol_0] + Phosphate [cytosol_0] + Cbl [cytosol_0] + ADP [cytosol_0]. Cob(1)alamin transport via ABC system (EC 3.6.3.33), encoded by (Anabaena_variabilis.CDS.6449 or Anabaena_variabilis.CDS.175) and unknown gene and Anabaena_variabilis.CDS.178 and unknown gene.
- H+ [cytosol_0] + Na+ [extracellular_0] ⇌ H+ [extracellular_0] + Na+ [cytosol_0]. Proton sodium antiport, encoded by Anabaena_variabilis.CDS.4248 or (unknown gene and (Anabaena_variabilis.CDS.1926 or Anabaena_variabilis.CDS.4179 or Anabaena_variabilis.CDS.3038 or Anabaena_variabilis.CDS.4794 or Anabaena_variabilis.CDS.6021 or Anabaena_variabilis.CDS.2372)) or (Anabaena_variabilis.CDS.1926 or Anabaena_variabilis.CDS.4179 or Anabaena_variabilis.CDS.3038 or Anabaena_variabilis.CDS.4794 or Anabaena_variabilis.CDS.6021 or Anabaena_variabilis.CDS.2372).
- ATP [cytosol_0] + Gly-Met [extracellular_0] + H2O [cytosol_0] → H+ [cytosol_0] + Gly-Met [cytosol_0] + Phosphate [cytosol_0] + ADP [cytosol_0]. Dipeptide transport via ABC system (gly-met) (EC 3.6.3.23, 3.A.1.5.-), encoded by (Anabaena_variabilis.CDS.239 or Anabaena_variabilis.CDS.442) or (Anabaena_variabilis.CDS.2766 or Anabaena_variabilis.CDS.2486) or Anabaena_variabilis.CDS.3042 or (Anabaena_variabilis.CDS.708 or Anabaena_variabilis.CDS.5537 or Anabaena_variabilis.CDS.3297).
- ATP [cytosol_0] + H2O [cytosol_0] + Pb [cytosol_0] → H+ [cytosol_0] + Phosphate [cytosol_0] + ADP [cytosol_0] + Pb [extracellular_0]. Lead (Pb+2) ABC transporter, encoded by Anabaena_variabilis.CDS.5161 or Anabaena_variabilis.CDS.6568 or Anabaena_variabilis.CDS.5620 or Anabaena_variabilis.CDS.1829 or Anabaena_variabilis.CDS.1990.
- H+ [extracellular_0] + Adenosine [extracellular_0] ⇌ H+ [cytosol_0] + Adenosine [cytosol_0]. ADNt2r, encoded by Anabaena_variabilis.CDS.3945.
- Co2+ [cytosol_0] ⇌ Co2+ [extracellular_0]. cobalt transport in/out via permease (no H+), encoded by Anabaena_variabilis.CDS.1603.
- Gly-Phe [extracellular_0] + ATP [cytosol_0] + H2O [cytosol_0] → Gly-Phe [cytosol_0] + Phosphate [cytosol_0] + ADP [cytosol_0]. Gly-Phe ABC transporters (EC 3.A.1.5.-), encoded by (Anabaena_variabilis.CDS.239 or Anabaena_variabilis.CDS.442) or (Anabaena_variabilis.CDS.2766 or Anabaena_variabilis.CDS.2486) or Anabaena_variabilis.CDS.3042 or (Anabaena_variabilis.CDS.708 or Anabaena_variabilis.CDS.5537 or Anabaena_variabilis.CDS.3297).
- Urea [extracellular_0] ⇌ Urea [cytosol_0]. Urea transport via facilitate diffusion, encoded by unknown gene.
- Putrescine [extracellular_0] + ATP [cytosol_0] + H2O [cytosol_0] → H+ [cytosol_0] + Putrescine [cytosol_0] + Phosphate [cytosol_0] + ADP [cytosol_0]. Putrescine-ABC transport (EC 3.6.3.31), encoded by unknown gene and Anabaena_variabilis.CDS.3340 and unknown gene and Anabaena_variabilis.CDS.6554 and Anabaena_variabilis.CDS.3338 and unknown gene and (Anabaena_variabilis.CDS.3339 or Anabaena_variabilis.CDS.4218).
- ATP [cytosol_0] + H2O [cytosol_0] + Vitamin B12r [extracellular_0] → H+ [cytosol_0] + Phosphate [cytosol_0] + Vitamin B12r [cytosol_0] + ADP [cytosol_0]. Cobalamin uptake in via ABC transport (EC 3.6.3.33), encoded by unknown gene and Anabaena_variabilis.CDS.178 and unknown gene.
- ATP [cytosol_0] + H2O [cytosol_0] + ala-L-Thr-L [extracellular_0] → H+ [cytosol_0] + Phosphate [cytosol_0] + ala-L-Thr-L [cytosol_0] + ADP [cytosol_0]. Dipeptide transport via ABC system (ala-thr) (EC 3.A.1.5.-), encoded by (Anabaena_variabilis.CDS.239 or Anabaena_variabilis.CDS.442) or (Anabaena_variabilis.CDS.2766 or Anabaena_variabilis.CDS.2486) or Anabaena_variabilis.CDS.3042 or (Anabaena_variabilis.CDS.708 or Anabaena_variabilis.CDS.5537 or Anabaena_variabilis.CDS.3297).
- ATP [cytosol_0] + gly-pro-L [extracellular_0] + H2O [cytosol_0] → H+ [cytosol_0] + gly-pro-L [cytosol_0] + Phosphate [cytosol_0] + ADP [cytosol_0]. Dipeptide transport via ABC system (gly-pro-L) (EC 3.A.1.5.-), encoded by (Anabaena_variabilis.CDS.239 or Anabaena_variabilis.CDS.442) or (Anabaena_variabilis.CDS.2766 or Anabaena_variabilis.CDS.2486) or Anabaena_variabilis.CDS.3042 or (Anabaena_variabilis.CDS.708 or Anabaena_variabilis.CDS.5537 or Anabaena_variabilis.CDS.3297).
- ATP [cytosol_0] + H2O [cytosol_0] + L-Glutamate [extracellular_0] → H+ [cytosol_0] + Phosphate [cytosol_0] + L-Glutamate [cytosol_0] + ADP [cytosol_0]. L-Glutamate-ABC transport (EC 3.6.3.21), encoded by unknown gene and Anabaena_variabilis.CDS.1546 and unknown genes.
- 2 H+ [cytosol_0] + Ubiquinone-8 [cytosol_0] + H2 [cytosol_0] → 2 H+ [extracellular_0] + Ubiquinol-8 [cytosol_0]. hydrogenase (ubiquinone-8: 2 protons) (EC 1.18.99.1), encoded by (Anabaena_variabilis.CDS.6032 and Anabaena_variabilis.CDS.6033) or ((Anabaena_variabilis.CDS.193 or Anabaena_variabilis.CDS.190 or Anabaena_variabilis.CDS.5397 or Anabaena_variabilis.CDS.2612) and unknown genes.
- H+ [extracellular_0] + Deoxycytidine [extracellular_0] ⇌ H+ [cytosol_0] + Deoxycytidine [cytosol_0]. Deoxycytidine ion-coupled transport, encoded by Anabaena_variabilis.CDS.3945.
- fe3 [extracellular_0] + ATP [cytosol_0] + H2O [cytosol_0] → fe3 [cytosol_0] + H+ [cytosol_0] + Phosphate [cytosol_0] + ADP [cytosol_0]. Fe3+-ABC transport (EC 3.6.3.30, 7.2.2.e), encoded by unknown gene.
- H2O [cytosol_0] → H2O [extracellular_0]. H2Ot5, encoded by unknown gene.
- CO2 [extracellular_0] ⇌ CO2 [cytosol_0]. CO2 transport via diffusion, encoded by unknown gene.
- O2 [extracellular_0] ⇌ O2 [cytosol_0]. O2 transport via diffusion, encoded by unknown gene.
- Mg [cytosol_0] ⇌ Mg [extracellular_0]. magnesium transport in/out via permease (no H+) (EC 1.A.35.-.-), encoded by Anabaena_variabilis.CDS.1603.
- ATP [cytosol_0] + H2O [cytosol_0] + Mg [extracellular_0] → H+ [cytosol_0] + Phosphate [cytosol_0] + ADP [cytosol_0] + Mg [cytosol_0]. magnesium transport via ABC system (EC 3.6.3.2, 7.2.2.m), encoded by unknown gene.
- D-Ribose [extracellular_0] + ATP [cytosol_0] + H2O [cytosol_0] → H+ [cytosol_0] + D-Ribose [cytosol_0] + Phosphate [cytosol_0] + ADP [cytosol_0]. D-Ribose ABC transport (EC 3.6.3.17), encoded by Anabaena_variabilis.CDS.3184 and Anabaena_variabilis.CDS.3185 and (Anabaena_variabilis.CDS.3699 or Anabaena_variabilis.CDS.3186) and unknown gene.
- D-Ribose [cytosol_0] + ATP [cytosol_0] + H2O [cytosol_0] → H+ [cytosol_0] + D-Ribose [extracellular_0] + Phosphate [cytosol_0] + ADP [cytosol_0]. D-ribose transport out via ABC system (EC 3.A.1.2.-), encoded by Anabaena_variabilis.CDS.3184 and Anabaena_variabilis.CDS.3185 and (Anabaena_variabilis.CDS.3699 or Anabaena_variabilis.CDS.3186) and unknown gene.
- Cu2+ [extracellular_0] + ATP [cytosol_0] + H2O [cytosol_0] → Cu2+ [cytosol_0] + H+ [cytosol_0] + Phosphate [cytosol_0] + ADP [cytosol_0]. Copper transport via ABC system, encoded by Anabaena_variabilis.CDS.5161 or Anabaena_variabilis.CDS.2469 or Anabaena_variabilis.CDS.6568 or Anabaena_variabilis.CDS.5620 or Anabaena_variabilis.CDS.1829 or Anabaena_variabilis.CDS.1990.
- Cu2+ [cytosol_0] + ATP [cytosol_0] + H2O [cytosol_0] → Cu2+ [extracellular_0] + H+ [cytosol_0] + Phosphate [cytosol_0] + ADP [cytosol_0]. Copper export via ATPase (EC 3.6.3.-, 3.6.3.4, 3.A.3.-.-), encoded by Anabaena_variabilis.CDS.5161 or Anabaena_variabilis.CDS.2469 or Anabaena_variabilis.CDS.6568 or Anabaena_variabilis.CDS.5620 or Anabaena_variabilis.CDS.1829 or Anabaena_variabilis.CDS.1990.

Genes: Anabaena_variabilis.CDS.239, Anabaena_variabilis.CDS.442, Anabaena_variabilis.CDS.2766, Anabaena_variabilis.CDS.2486, Anabaena_variabilis.CDS.3042, Anabaena_variabilis.CDS.708, Anabaena_variabilis.CDS.5537, Anabaena_variabilis.CDS.3297, Anabaena_variabilis.CDS.1244, Anabaena_variabilis.CDS.6252, Anabaena_variabilis.CDS.1248, Anabaena_variabilis.CDS.1247, Anabaena_variabilis.CDS.4976, Anabaena_variabilis.CDS.1825, Anabaena_variabilis.CDS.1252, Anabaena_variabilis.CDS.1245, Anabaena_variabilis.CDS.4155, Anabaena_variabilis.CDS.4975, Anabaena_variabilis.CDS.1249, Anabaena_variabilis.CDS.3184, Anabaena_variabilis.CDS.3185, Anabaena_variabilis.CDS.3699, Anabaena_variabilis.CDS.3186, Anabaena_variabilis.CDS.1603, Anabaena_variabilis.CDS.4650, Anabaena_variabilis.CDS.4652, Anabaena_variabilis.CDS.4651, Anabaena_variabilis.CDS.3905, Anabaena_variabilis.CDS.178, Anabaena_variabilis.CDS.3945, Anabaena_variabilis.CDS.5526, Anabaena_variabilis.CDS.5508, Anabaena_variabilis.CDS.5507, Anabaena_variabilis.CDS.2871, Anabaena_variabilis.CDS.5937, Anabaena_variabilis.CDS.3552, Anabaena_variabilis.CDS.5938, Anabaena_variabilis.CDS.761, Anabaena_variabilis.CDS.3550, Anabaena_variabilis.CDS.5940, Anabaena_variabilis.CDS.759, Anabaena_variabilis.CDS.760, Anabaena_variabilis.CDS.5939, Anabaena_variabilis.CDS.3551, Anabaena_variabilis.CDS.3549, Anabaena_variabilis.CDS.4988, Anabaena_variabilis.CDS.5941, Anabaena_variabilis.CDS.758, Anabaena_variabilis.CDS.193, Anabaena_variabilis.CDS.190, Anabaena_variabilis.CDS.5397, Anabaena_variabilis.CDS.2612, Anabaena_variabilis.CDS.191, Anabaena_variabilis.CDS.2613, Anabaena_variabilis.CDS.5396, Anabaena_variabilis.CDS.192, Anabaena_variabilis.CDS.4915, Anabaena_variabilis.CDS.6167, Anabaena_variabilis.CDS.2409, Anabaena_variabilis.CDS.6170, Anabaena_variabilis.CDS.6168, Anabaena_variabilis.CDS.757, Anabaena_variabilis.CDS.6166, Anabaena_variabilis.CDS.3820, Anabaena_variabilis.CDS.2819, Anabaena_variabilis.CDS.3340, Anabaena_variabilis.CDS.6554, Anabaena_variabilis.CDS.3338, Anabaena_variabilis.CDS.3339, Anabaena_variabilis.CDS.4218, Anabaena_variabilis.CDS.2527, Anabaena_variabilis.CDS.5970, Anabaena_variabilis.CDS.6292, Anabaena_variabilis.CDS.1924, Anabaena_variabilis.CDS.6266, Anabaena_variabilis.CDS.6032, Anabaena_variabilis.CDS.6033, Anabaena_variabilis.CDS.6491, Anabaena_variabilis.CDS.5516, Anabaena_variabilis.CDS.6504, Anabaena_variabilis.CDS.6493, Anabaena_variabilis.CDS.195, Anabaena_variabilis.CDS.5693, Anabaena_variabilis.CDS.4832, Anabaena_variabilis.CDS.1319, Anabaena_variabilis.CDS.1224, Anabaena_variabilis.CDS.1222, Anabaena_variabilis.CDS.4833, Anabaena_variabilis.CDS.5692, Anabaena_variabilis.CDS.1318, Anabaena_variabilis.CDS.196, Anabaena_variabilis.CDS.1221, Anabaena_variabilis.CDS.5691, Anabaena_variabilis.CDS.4834, Anabaena_variabilis.CDS.1317, Anabaena_variabilis.CDS.197, Anabaena_variabilis.CDS.1546, Anabaena_variabilis.CDS.4103, Anabaena_variabilis.CDS.4101, Anabaena_variabilis.CDS.885, Anabaena_variabilis.CDS.5086, Anabaena_variabilis.CDS.4097, Anabaena_variabilis.CDS.4095, Anabaena_variabilis.CDS.228, Anabaena_variabilis.CDS.5147, Anabaena_variabilis.CDS.2064, Anabaena_variabilis.CDS.225, Anabaena_variabilis.CDS.2060, Anabaena_variabilis.CDS.5144, Anabaena_variabilis.CDS.2063, Anabaena_variabilis.CDS.227, Anabaena_variabilis.CDS.5146, Anabaena_variabilis.CDS.1933, Anabaena_variabilis.CDS.187, Anabaena_variabilis.CDS.1934, Anabaena_variabilis.CDS.3094, Anabaena_variabilis.CDS.3175, Anabaena_variabilis.CDS.4299, Anabaena_variabilis.CDS.3548, Anabaena_variabilis.CDS.2529, Anabaena_variabilis.CDS.247, Anabaena_variabilis.CDS.1033, Anabaena_variabilis.CDS.5855, Anabaena_variabilis.CDS.1696, Anabaena_variabilis.CDS.5161, Anabaena_variabilis.CDS.6568, Anabaena_variabilis.CDS.5620, Anabaena_variabilis.CDS.1829, Anabaena_variabilis.CDS.1990, Anabaena_variabilis.CDS.5986, Anabaena_variabilis.CDS.3951, Anabaena_variabilis.CDS.3953, Anabaena_variabilis.CDS.3952, Anabaena_variabilis.CDS.114, Anabaena_variabilis.CDS.1906, Anabaena_variabilis.CDS.6449, Anabaena_variabilis.CDS.175, Anabaena_variabilis.CDS.4248, Anabaena_variabilis.CDS.1926, Anabaena_variabilis.CDS.4179, Anabaena_variabilis.CDS.3038, Anabaena_variabilis.CDS.4794, Anabaena_variabilis.CDS.6021, Anabaena_variabilis.CDS.2372, Anabaena_variabilis.CDS.2469

Subsystem: Transport